Sulfur cycle - Pteropus alecto (black flying fox)
KEGG pathway pale01320
Organism: Pteropus alecto (black flying fox) (Eukaryotes > Animals > Mammals > Chiroptera)
Projected from a reference pathway through KEGG orthologs, so not all of it need apply to this organism.
Class: Pathway map

[Reactions]
* Sulfate => Adenylyl sulfate. ATP + Sulfate <=> Diphosphate + Adenylyl sulfate (R00529, EC 2.7.7.4). Catalysed by 3'-phosphoadenosine 5'-phosphosulfate synthase: PAPSS2 (102880996), PAPSS1 (102886189).
* Adenylyl sulfate => 3'-Phosphoadenylyl sulfate. ATP + Adenylyl sulfate <=> ADP + 3'-Phosphoadenylyl sulfate (R00509, EC 2.7.1.25). Catalysed by 3'-phosphoadenosine 5'-phosphosulfate synthase: PAPSS2, PAPSS1.
